Pathway: Biosynthesis of amino acids - Clostridium scatologenes
KEGG pathway csq01230
Organism: Clostridium scatologenes (Prokaryotes > Bacteria > Clostridia > Clostridium)
Projected from a reference pathway through KEGG orthologs, so not all of it need apply to this organism.
Class: Pathway map

This map presents a modular architecture of the biosynthesis pathways of twenty amino acids, which may be viewed as consisting of the core part and its extensions. The core part is the KEGG module for conversion of three-carbon compounds from glyceraldehyde-3P to pyruvate, together with the pathways around serine and glycine. This KEGG module is the most conserved one in the KEGG MODULE database and is found in almost all the completely sequenced genomes. The extensions are the pathways containing the reaction modules RM001, RM033, RM032, and RM002 for biosynthesis of branched-chain amino acids (left) and basic amino acids (bottom), and the pathways for biosynthesis of histidine and aromatic amino acids (top right). It is interesting to note that the so-called essential amino acids that cannot be synthesized in human and other organisms generally appear in these extensions. Furthermore, the bottom extension of basic amino acids appears to be most divergent containing multiple pathways for lysine biosynthesis and multiple gene sets for arginine biosynthesis.

Valine/isoleucine biosynthesis, pyruvate => valine / 2-oxobutanoate => isoleucine (module M00019, complete in this genome):
Step 1: Pyruvate => (S)-2-Acetolactate. (S)-2-Acetolactate + CO2 <=> 2 Pyruvate (R00226, EC 2.2.1.6). Catalysed by acetolactate synthase I/II/III large subunit: CSCA_1706, CSCA_1968; acetolactate synthase I/III small subunit: CSCA_1705.
Step 2: (S)-2-Acetolactate <=> 3-Hydroxy-3-methyl-2-oxobutanoic acid (R05071, EC 1.1.1.86). Catalysed by ketol-acid reductoisomerase: CSCA_1711, CSCA_1969.
Step 3: 3-Hydroxy-3-methyl-2-oxobutanoic acid => (R)-2,3-Dihydroxy-3-methylbutanoate. (R)-2,3-Dihydroxy-3-methylbutanoate + NADP+ <=> 3-Hydroxy-3-methyl-2-oxobutanoic acid + NADPH + H+ (R04440, EC 1.1.1.86). Catalysed by ketol-acid reductoisomerase: CSCA_1711, CSCA_1969.
Alternative to steps 2-3: (S)-2-Acetolactate => (R)-2,3-Dihydroxy-3-methylbutanoate. (R)-2,3-Dihydroxy-3-methylbutanoate + NADP+ <=> (S)-2-Acetolactate + NADPH + H+ (R04439, EC 1.1.1.86). Catalysed by ketol-acid reductoisomerase: CSCA_1711, CSCA_1969.
Step 4: (R)-2,3-Dihydroxy-3-methylbutanoate => 3-Methyl-2-oxobutanoic acid. (R)-2,3-Dihydroxy-3-methylbutanoate <=> 3-Methyl-2-oxobutanoic acid + H2O (R04441, EC 4.2.1.9). Catalysed by dihydroxy-acid dehydratase: CSCA_0187.
Step 5: 3-Methyl-2-oxobutanoic acid <=> L-Valine. L-Valine + 2-Oxoglutarate <=> 3-Methyl-2-oxobutanoic acid + L-Glutamate (R01214, EC 2.6.1.42). Catalysed by branched-chain amino acid aminotransferase: CSCA_3212, CSCA_3877.
Step 6: New starting compound: 2-Oxobutanoate => (S)-2-Aceto-2-hydroxybutanoate. Pyruvate + 2-Oxobutanoate <=> (S)-2-Aceto-2-hydroxybutanoate + CO2 (R08648, EC 2.2.1.6). Catalysed by acetolactate synthase I/II/III large subunit: CSCA_1706, CSCA_1968; acetolactate synthase I/III small subunit: CSCA_1705.
Step 7: (S)-2-Aceto-2-hydroxybutanoate <=> (R)-3-Hydroxy-3-methyl-2-oxopentanoate (R05069, EC 1.1.1.86). Catalysed by ketol-acid reductoisomerase: CSCA_1711, CSCA_1969.
Step 8: (R)-3-Hydroxy-3-methyl-2-oxopentanoate => (R)-2,3-Dihydroxy-3-methylpentanoate. (R)-2,3-Dihydroxy-3-methylpentanoate + NADP+ <=> (R)-3-Hydroxy-3-methyl-2-oxopentanoate + NADPH + H+ (R05068, EC 1.1.1.86). Catalysed by ketol-acid reductoisomerase: CSCA_1711, CSCA_1969.
Step 9: (R)-2,3-Dihydroxy-3-methylpentanoate => (S)-3-Methyl-2-oxopentanoic acid. (R)-2,3-Dihydroxy-3-methylpentanoate <=> (S)-3-Methyl-2-oxopentanoic acid + H2O (R05070, EC 4.2.1.9). Catalysed by dihydroxy-acid dehydratase: CSCA_0187.
Step 10: (S)-3-Methyl-2-oxopentanoic acid <=> L-Isoleucine. L-Isoleucine + 2-Oxoglutarate <=> (S)-3-Methyl-2-oxopentanoic acid + L-Glutamate (R02199, EC 2.6.1.42). Catalysed by branched-chain amino acid aminotransferase: CSCA_3212, CSCA_3877.

Lysine biosynthesis, succinyl-DAP pathway, aspartate => lysine (module M00016, complete in this genome):
Step 1: L-Aspartate => 4-Phospho-L-aspartate. ATP + L-Aspartate <=> ADP + 4-Phospho-L-aspartate (R00480, EC 2.7.2.4). Catalysed by aspartate kinase: CSCA_1207, CSCA_1690, CSCA_2770.
Step 2: 4-Phospho-L-aspartate => L-Aspartate 4-semialdehyde. L-Aspartate 4-semialdehyde + Orthophosphate + NADP+ <=> 4-Phospho-L-aspartate + NADPH + H+ (R02291, EC 1.2.1.11). Catalysed by aspartate-semialdehyde dehydrogenase: CSCA_1689, CSCA_4742.
Step 3: L-Aspartate 4-semialdehyde => (2S,4S)-4-Hydroxy-2,3,4,5-tetrahydrodipicolinate. L-Aspartate 4-semialdehyde + Pyruvate <=> (2S,4S)-4-Hydroxy-2,3,4,5-tetrahydrodipicolinate + H2O (R10147, EC 4.3.3.7). Catalysed by 4-hydroxy-tetrahydrodipicolinate synthase: CSCA_0377, CSCA_0382, CSCA_1688, CSCA_4741.
Step 4: (2S,4S)-4-Hydroxy-2,3,4,5-tetrahydrodipicolinate => 2,3,4,5-Tetrahydrodipicolinate. 2,3,4,5-Tetrahydrodipicolinate + NAD+ + H2O <=> (2S,4S)-4-Hydroxy-2,3,4,5-tetrahydrodipicolinate + NADH + H+ (R04198, EC 1.17.1.8). Catalysed by 4-hydroxy-tetrahydrodipicolinate reductase: CSCA_1687, CSCA_1717, CSCA_4740, CSCA_5038. Alternatively: 2,3,4,5-Tetrahydrodipicolinate + NADP+ + H2O <=> (2S,4S)-4-Hydroxy-2,3,4,5-tetrahydrodipicolinate + NADPH + H+ (R04199, EC 1.17.1.8). Catalysed by 4-hydroxy-tetrahydrodipicolinate reductase: CSCA_1687, CSCA_1717, CSCA_4740, CSCA_5038.
Step 5: 2,3,4,5-Tetrahydrodipicolinate => N-Succinyl-2-L-amino-6-oxoheptanedioate. Succinyl-CoA + 2,3,4,5-Tetrahydrodipicolinate + H2O <=> CoA + N-Succinyl-2-L-amino-6-oxoheptanedioate (R04365, EC 2.3.1.117). Catalysed by 2,3,4,5-tetrahydropyridine-2,6-dicarboxylate N-succinyltransferase: CSCA_4694.
Step 6: N-Succinyl-2-L-amino-6-oxoheptanedioate => N-Succinyl-LL-2,6-diaminoheptanedioate. N-Succinyl-LL-2,6-diaminoheptanedioate + 2-Oxoglutarate <=> N-Succinyl-2-L-amino-6-oxoheptanedioate + L-Glutamate (R04475, EC 2.6.1.17). Catalysed by acetylornithine/N-succinyldiaminopimelate aminotransferase: CSCA_1839, CSCA_2953.
Step 7: N-Succinyl-LL-2,6-diaminoheptanedioate => LL-2,6-Diaminoheptanedioate. N-Succinyl-LL-2,6-diaminoheptanedioate + H2O <=> Succinate + LL-2,6-Diaminoheptanedioate (R02734, EC 3.5.1.18). Catalysed by succinyl-diaminopimelate desuccinylase: CSCA_0880, CSCA_4899, CSCA_5256.
Step 8: LL-2,6-Diaminoheptanedioate <=> meso-2,6-Diaminoheptanedioate (R02735, EC 5.1.1.7). Catalysed by diaminopimelate epimerase: CSCA_3095.
Step 9: meso-2,6-Diaminoheptanedioate => L-Lysine. meso-2,6-Diaminoheptanedioate <=> L-Lysine + CO2 (R00451, EC 4.1.1.20). Catalysed by diaminopimelate decarboxylase: CSCA_0708, CSCA_1691, CSCA_4501.

Methionine biosynthesis, aspartate => homoserine => methionine (module M00017, complete in this genome):
Step 1: L-Aspartate => 4-Phospho-L-aspartate. Reaction R00480 (CSCA_1207, CSCA_1690, CSCA_2770), as in step 1 of module M00016.
Step 2: 4-Phospho-L-aspartate => L-Aspartate 4-semialdehyde. Reaction R02291 (CSCA_1689, CSCA_4742), as in step 2 of module M00016.
Step 3: L-Aspartate 4-semialdehyde => L-Homoserine. L-Homoserine + NAD+ <=> L-Aspartate 4-semialdehyde + NADH + H+ (R01773, EC 1.1.1.3). Catalysed by homoserine dehydrogenase: CSCA_1208, CSCA_3670. Alternatively: L-Homoserine + NADP+ <=> L-Aspartate 4-semialdehyde + NADPH + H+ (R01775, EC 1.1.1.3). Catalysed by homoserine dehydrogenase: CSCA_1208, CSCA_3670.
Step 4: L-Homoserine => O-Succinyl-L-homoserine. Succinyl-CoA + L-Homoserine <=> CoA + O-Succinyl-L-homoserine (R01777, EC 2.3.1.46). Catalysed by homoserine O-succinyltransferase/O-acetyltransferase: CSCA_4996.
Step 5: O-Succinyl-L-homoserine => L-Cystathionine. O-Succinyl-L-homoserine + L-Cysteine <=> L-Cystathionine + Succinate (R03260, EC 2.5.1.48). Catalysed by cystathionine gamma-synthase: CSCA_4374.
Step 6: From the product of step 3: L-Homoserine => O-Phospho-L-homoserine. ATP + L-Homoserine <=> ADP + O-Phospho-L-homoserine (R01771, EC 2.7.1.39). Catalysed by homoserine kinase: CSCA_1206.
Step 7: O-Phospho-L-homoserine => L-Cystathionine. Reaction R13363. No gene is listed for this step.
Step 8: L-Cystathionine => L-Homocysteine. L-Cystathionine + H2O <=> L-Homocysteine + Ammonia + Pyruvate (R01286, EC 4.4.1.13). Catalysed by cysteine-S-conjugate beta-lyase: CSCA_0260, CSCA_1817; cysteine-S-conjugate beta-lyase: CSCA_2383, CSCA_2911.
Step 9: L-Homocysteine => L-Methionine. 5-Methyltetrahydrofolate + L-Homocysteine <=> Tetrahydrofolate + L-Methionine (R00946, EC 2.1.1.13). Catalysed by 5-methyltetrahydrofolate--homocysteine methyltransferase: CSCA_3667.

Histidine biosynthesis, PRPP => histidine (module M00026, complete in this genome):
Step 1: 5-Phospho-alpha-D-ribose 1-diphosphate => 1-(5-Phospho-D-ribosyl)-ATP. 1-(5-Phospho-D-ribosyl)-ATP + Diphosphate <=> ATP + 5-Phospho-alpha-D-ribose 1-diphosphate (R01071, EC 2.4.2.17). Catalysed by ATP phosphoribosyltransferase: CSCA_2908; ATP phosphoribosyltransferase regulatory subunit: CSCA_2909.
Step 2: 1-(5-Phospho-D-ribosyl)-ATP => Phosphoribosyl-AMP. 1-(5-Phospho-D-ribosyl)-ATP + H2O <=> Phosphoribosyl-AMP + Diphosphate (R04035, EC 3.6.1.31). Catalysed by phosphoribosyl-ATP pyrophosphohydrolase: CSCA_2900.
Step 3: Phosphoribosyl-AMP => 5-(5-Phospho-D-ribosylaminoformimino)-1-(5-phosphoribosyl)-imidazole-4-carboxamide. Phosphoribosyl-AMP + H2O <=> 5-(5-Phospho-D-ribosylaminoformimino)-1-(5-phosphoribosyl)-imidazole-4-carboxamide (R04037, EC 3.5.4.19). Catalysed by phosphoribosyl-AMP cyclohydrolase: CSCA_2901.
Step 4: 5-(5-Phospho-D-ribosylaminoformimino)-1-(5-phosphoribosyl)-imidazole-4-carboxamide <=> N-(5'-Phospho-D-1'-ribulosylformimino)-5-amino-1-(5''-phospho-D-ribosyl)-4-imidazolecarboxamide (R04640, EC 5.3.1.16). Catalysed by phosphoribosylformimino-5-aminoimidazole carboxamide ribotide isomerase: CSCA_2904.
Step 5: N-(5'-Phospho-D-1'-ribulosylformimino)-5-amino-1-(5''-phospho-D-ribosyl)-4-imidazolecarboxamide => D-erythro-1-(Imidazol-4-yl)glycerol 3-phosphate. N-(5'-Phospho-D-1'-ribulosylformimino)-5-amino-1-(5''-phospho-D-ribosyl)-4-imidazolecarboxamide + L-Glutamine <=> D-erythro-1-(Imidazol-4-yl)glycerol 3-phosphate + 1-(5'-Phosphoribosyl)-5-amino-4-imidazolecarboxamide + L-Glutamate (R04558, EC 4.3.2.10). Catalysed by imidazole glycerol-phosphate synthase subunit HisF: CSCA_2902; imidazole glycerol-phosphate synthase subunit HisH: CSCA_2905.
Step 6: D-erythro-1-(Imidazol-4-yl)glycerol 3-phosphate => 3-(Imidazol-4-yl)-2-oxopropyl phosphate. D-erythro-1-(Imidazol-4-yl)glycerol 3-phosphate <=> 3-(Imidazol-4-yl)-2-oxopropyl phosphate + H2O (R03457, EC 4.2.1.19). Catalysed by imidazoleglycerol-phosphate dehydratase: CSCA_2906.
Step 7: 3-(Imidazol-4-yl)-2-oxopropyl phosphate => L-Histidinol phosphate. L-Histidinol phosphate + 2-Oxoglutarate <=> 3-(Imidazol-4-yl)-2-oxopropyl phosphate + L-Glutamate (R03243, EC 2.6.1.9). Catalysed by histidinol-phosphate aminotransferase: CSCA_2393, CSCA_2603, CSCA_2903.
Step 8: L-Histidinol phosphate => L-Histidinol. L-Histidinol phosphate + H2O <=> L-Histidinol + Orthophosphate (R03013, EC 3.1.3.15). Catalysed by histidinol-phosphatase (PHP family): CSCA_1937, CSCA_2897.
Step 9: L-Histidinol => L-Histidinal. L-Histidinol + NAD+ <=> L-Histidinal + NADH + H+ (R03012, EC 1.1.1.23). Catalysed by histidinol dehydrogenase: CSCA_2907.
Step 10: L-Histidinal => L-Histidine. L-Histidinal + H2O + NAD+ <=> L-Histidine + NADH + H+ (R01163, EC 1.1.1.23). Catalysed by histidinol dehydrogenase: CSCA_2907.

Glycolysis, core module involving three-carbon compounds (module M00002, complete in this genome):
Step 1: Glycerone phosphate <=> D-Glyceraldehyde 3-phosphate. D-Glyceraldehyde 3-phosphate <=> Glycerone phosphate (R01015, EC 5.3.1.1). Catalysed by triosephosphate isomerase (TIM): CSCA_3826.
Step 2: D-Glyceraldehyde 3-phosphate <=> 3-Phospho-D-glyceroyl phosphate. D-Glyceraldehyde 3-phosphate + Orthophosphate + NAD+ <=> 3-Phospho-D-glyceroyl phosphate + NADH + H+ (R01061, EC 1.2.1.12, 1.2.1.59). Catalysed by glyceraldehyde 3-phosphate dehydrogenase (phosphorylating): CSCA_3828; glyceraldehyde-3-phosphate dehydrogenase (NAD(P)+) (phosphorylating): CSCA_2458. Alternatively: D-Glyceraldehyde 3-phosphate + Orthophosphate + NADP+ <=> 3-Phospho-D-glyceroyl phosphate + NADPH + H+ (R01063, EC 1.2.1.59). Catalysed by glyceraldehyde-3-phosphate dehydrogenase (NAD(P)+) (phosphorylating): CSCA_2458.
Step 3: 3-Phospho-D-glyceroyl phosphate <=> 3-Phospho-D-glycerate. ATP + 3-Phospho-D-glycerate <=> ADP + 3-Phospho-D-glyceroyl phosphate (R01512, EC 2.7.2.3). Catalysed by phosphoglycerate kinase: CSCA_3827.
Step 4: 3-Phospho-D-glycerate <=> 2-Phospho-D-glycerate. 2-Phospho-D-glycerate <=> 3-Phospho-D-glycerate (R01518, EC 5.4.2.12). Catalysed by 2,3-bisphosphoglycerate-independent phosphoglycerate mutase: CSCA_3825.
Step 5: 2-Phospho-D-glycerate <=> Phosphoenolpyruvate. 2-Phospho-D-glycerate <=> Phosphoenolpyruvate + H2O (R00658, EC 4.2.1.11). Catalysed by enolase 1/2/3: CSCA_3824.
Step 6: Phosphoenolpyruvate => Pyruvate. ATP + Pyruvate <=> ADP + Phosphoenolpyruvate (R00200, EC 2.7.1.40). Catalysed by pyruvate kinase: CSCA_4419.

Tryptophan biosynthesis, chorismate => tryptophan (module M00023, complete in this genome):
Step 1: Chorismate => Anthranilate. Chorismate + Ammonia <=> Anthranilate + Pyruvate + H2O (R00985, EC 4.1.3.27). Catalysed by anthranilate synthase component I: CSCA_1260; anthranilate synthase component II: CSCA_1261. Alternatively: Chorismate + L-Glutamine <=> Anthranilate + Pyruvate + L-Glutamate (R00986, EC 4.1.3.27). Catalysed by anthranilate synthase component I: CSCA_1260; anthranilate synthase component II: CSCA_1261.
Step 2: Anthranilate => N-(5-Phospho-D-ribosyl)anthranilate. N-(5-Phospho-D-ribosyl)anthranilate + Diphosphate <=> Anthranilate + 5-Phospho-alpha-D-ribose 1-diphosphate (R01073, EC 2.4.2.18). Catalysed by anthranilate phosphoribosyltransferase: CSCA_1262.
Step 3: N-(5-Phospho-D-ribosyl)anthranilate <=> 1-(2-Carboxyphenylamino)-1-deoxy-D-ribulose 5-phosphate (R03509, EC 5.3.1.24). Catalysed by phosphoribosylanthranilate isomerase: CSCA_1264.
Step 4: 1-(2-Carboxyphenylamino)-1-deoxy-D-ribulose 5-phosphate => Indoleglycerol phosphate. 1-(2-Carboxyphenylamino)-1-deoxy-D-ribulose 5-phosphate <=> Indoleglycerol phosphate + CO2 + H2O (R03508, EC 4.1.1.48). Catalysed by indole-3-glycerol phosphate synthase: CSCA_1263.
Step 5: Indoleglycerol phosphate => L-Tryptophan. L-Serine + Indoleglycerol phosphate <=> L-Tryptophan + D-Glyceraldehyde 3-phosphate + H2O (R02722, EC 4.2.1.20). Catalysed by tryptophan synthase alpha chain: CSCA_1266; tryptophan synthase beta chain: CSCA_1265.

Pentose phosphate pathway, non-oxidative phase, fructose-6P => ribose-5P (module M00007, complete in this genome):
Step 1: D-Fructose 6-phosphate + D-Glyceraldehyde 3-phosphate <=> D-Erythrose 4-phosphate + D-Xylulose 5-phosphate (R01067, EC 2.2.1.1). Catalysed by transketolase: CSCA_0021, CSCA_0022, CSCA_0268, CSCA_0269, CSCA_0355, CSCA_0356, CSCA_2302, CSCA_2303, CSCA_4397, CSCA_4398.
Step 2: D-Erythrose 4-phosphate + D-Fructose 6-phosphate <=> Sedoheptulose 7-phosphate + D-Glyceraldehyde 3-phosphate. Sedoheptulose 7-phosphate + D-Glyceraldehyde 3-phosphate <=> D-Erythrose 4-phosphate + D-Fructose 6-phosphate (R08575, EC 2.2.1.2). Catalysed by transaldolase: CSCA_4029.
Step 3: Sedoheptulose 7-phosphate + D-Glyceraldehyde 3-phosphate <=> D-Ribose 5-phosphate + D-Xylulose 5-phosphate (R01641, EC 2.2.1.1). Catalysed by transketolase: CSCA_0021, CSCA_0022, CSCA_0268, CSCA_0269, CSCA_0355, CSCA_0356, CSCA_2302, CSCA_2303, CSCA_4397, CSCA_4398.
Step 4: D-Xylulose 5-phosphate <=> D-Ribulose 5-phosphate. D-Ribulose 5-phosphate <=> D-Xylulose 5-phosphate (R01529, EC 5.1.3.1). Catalysed by ribulose-phosphate 3-epimerase: CSCA_2833.
Step 5: D-Ribulose 5-phosphate <=> D-Ribose 5-phosphate. D-Ribose 5-phosphate <=> D-Ribulose 5-phosphate (R01056, EC 5.3.1.6). Catalysed by ribose 5-phosphate isomerase B: CSCA_3925.

Citrate cycle, first carbon oxidation, oxaloacetate => 2-oxoglutarate (module M00010, complete in this genome):
Step 1: Oxaloacetate + Acetyl-CoA => Citrate. Citrate + CoA <=> Acetyl-CoA + H2O + Oxaloacetate (R00351, EC 2.3.3.3). Catalysed by citrate (Re)-synthase: CSCA_3672.
Step 2: Citrate => Isocitrate. Citrate <=> cis-Aconitate + H2O (R01325, EC 4.2.1.3). Catalysed by aconitate hydratase: CSCA_4896. Then: Isocitrate <=> cis-Aconitate + H2O (R01900, EC 4.2.1.3). Catalysed by aconitate hydratase: CSCA_4896. Alternatively: Citrate <=> Isocitrate (R01324, EC 4.2.1.3). Catalysed by aconitate hydratase: CSCA_4896.
Step 3: Isocitrate => 2-Oxoglutarate. Isocitrate + NAD+ <=> 2-Oxoglutarate + CO2 + NADH + H+ (R00709, EC 1.1.1.41). Catalysed by isocitrate dehydrogenase (NAD+): CSCA_3671.

Proline biosynthesis, glutamate => proline (module M00015, complete in this genome):
Step 1: L-Glutamate => L-Glutamyl 5-phosphate. ATP + L-Glutamate <=> ADP + L-Glutamyl 5-phosphate (R00239, EC 2.7.2.11). Catalysed by glutamate 5-kinase: CSCA_1175.
Step 2: L-Glutamyl 5-phosphate => L-Glutamate 5-semialdehyde. L-Glutamate 5-semialdehyde + Orthophosphate + NADP+ <=> L-Glutamyl 5-phosphate + NADPH + H+ (R03313, EC 1.2.1.41). Catalysed by glutamate-5-semialdehyde dehydrogenase: CSCA_1176.
Step 3: L-Glutamate 5-semialdehyde => (S)-1-Pyrroline-5-carboxylate. L-Glutamate 5-semialdehyde <=> (S)-1-Pyrroline-5-carboxylate + H2O (R03314). Non-enzymatic.
Step 4: (S)-1-Pyrroline-5-carboxylate => L-Proline. L-Proline + NADP+ <=> (S)-1-Pyrroline-5-carboxylate + NADPH + H+ (R01251, EC 1.5.1.2). Catalysed by pyrroline-5-carboxylate reductase: CSCA_0867, CSCA_1275.

Arginine biosynthesis, ornithine => arginine (module M00844, complete in this genome):
Step 1: Carbamoyl phosphate + L-Ornithine => L-Citrulline. Carbamoyl phosphate + L-Ornithine <=> Orthophosphate + L-Citrulline (R01398, EC 2.1.3.3). Catalysed by ornithine carbamoyltransferase: CSCA_2986, CSCA_2990, CSCA_4024.
Step 2: L-Citrulline + L-Aspartate => N-(L-Arginino)succinate. ATP + L-Citrulline + L-Aspartate <=> AMP + Diphosphate + N-(L-Arginino)succinate (R01954, EC 6.3.4.5). Catalysed by argininosuccinate synthase: CSCA_3659.
Step 3: N-(L-Arginino)succinate => L-Arginine + Fumarate. N-(L-Arginino)succinate <=> Fumarate + L-Arginine (R01086, EC 4.3.2.1). Catalysed by argininosuccinate lyase: CSCA_3658.

Cysteine biosynthesis, serine => cysteine (module M00021, complete in this genome):
Step 1: L-Serine => O-Acetyl-L-serine. L-Serine + Acetyl-CoA <=> O-Acetyl-L-serine + CoA (R00586, EC 2.3.1.30). Catalysed by serine O-acetyltransferase: CSCA_3857.
Step 2: O-Acetyl-L-serine + Hydrogen sulfide => L-Cysteine. O-Acetyl-L-serine + Hydrogen sulfide <=> L-Cysteine + Acetate (R00897, EC 2.5.1.47). Catalysed by cysteine synthase: CSCA_0261, CSCA_3858.

Shikimate pathway, phosphoenolpyruvate + erythrose-4P => chorismate (module M00022, partly present):
Step 1: Phosphoenolpyruvate + D-Erythrose 4-phosphate => 2-Dehydro-3-deoxy-D-arabino-heptonate 7-phosphate. Phosphoenolpyruvate + D-Erythrose 4-phosphate + H2O <=> 2-Dehydro-3-deoxy-D-arabino-heptonate 7-phosphate + Orthophosphate (R01826, EC 2.5.1.54). Catalysed by 3-deoxy-7-phosphoheptulonate synthase: CSCA_1663.
Step 2: 2-Dehydro-3-deoxy-D-arabino-heptonate 7-phosphate => 3-Dehydroquinate. 2-Dehydro-3-deoxy-D-arabino-heptonate 7-phosphate <=> 3-Dehydroquinate + Orthophosphate (R03083, EC 4.2.3.4). Catalysed by 3-dehydroquinate synthase: CSCA_1661, CSCA_3105.
Step 3: 3-Dehydroquinate => 3-Dehydroshikimate. 3-Dehydroquinate <=> 3-Dehydroshikimate + H2O (R03084, EC 4.2.1.10). Catalysed by 3-dehydroquinate dehydratase I: CSCA_1652; 3-dehydroquinate dehydratase II: CSCA_0417.
Step 4: 3-Dehydroshikimate => Shikimate. Reaction R02413. No gene is listed for this step.
Step 5: Shikimate => Shikimate 3-phosphate. ATP + Shikimate <=> ADP + Shikimate 3-phosphate (R02412, EC 2.7.1.71). Catalysed by shikimate kinase: CSCA_1656, CSCA_1748.
Step 6: Shikimate 3-phosphate => 5-O-(1-Carboxyvinyl)-3-phosphoshikimate. Phosphoenolpyruvate + Shikimate 3-phosphate <=> Orthophosphate + 5-O-(1-Carboxyvinyl)-3-phosphoshikimate (R03460, EC 2.5.1.19). Catalysed by 3-phosphoshikimate 1-carboxyvinyltransferase: CSCA_1660.
Step 7: 5-O-(1-Carboxyvinyl)-3-phosphoshikimate => Chorismate. 5-O-(1-Carboxyvinyl)-3-phosphoshikimate <=> Chorismate + Orthophosphate (R01714, EC 4.2.3.5). Catalysed by chorismate synthase: CSCA_1659.

Arginine biosynthesis, glutamate => acetylcitrulline => arginine (module M00845, partly present):
Step 1: L-Glutamate => N-Acetyl-L-glutamate. Reaction R00259. No gene is listed for this step.
Step 2: N-Acetyl-L-glutamate => N-Acetyl-L-glutamate 5-phosphate. ATP + N-Acetyl-L-glutamate <=> ADP + N-Acetyl-L-glutamate 5-phosphate (R02649, EC 2.7.2.8). Catalysed by acetylglutamate kinase: CSCA_2954.
Step 3: N-Acetyl-L-glutamate 5-phosphate => N-Acetyl-L-glutamate 5-semialdehyde. N-Acetyl-L-glutamate 5-semialdehyde + Orthophosphate + NADP+ <=> N-Acetyl-L-glutamate 5-phosphate + NADPH + H+ (R03443, EC 1.2.1.38). Catalysed by N-acetyl-gamma-glutamyl-phosphate reductase: CSCA_2955.
Step 4: N-Acetyl-L-glutamate 5-semialdehyde => N-Acetylornithine. N-Acetylornithine + 2-Oxoglutarate <=> N-Acetyl-L-glutamate 5-semialdehyde + L-Glutamate (R02283, EC 2.6.1.11). Catalysed by acetylornithine/N-succinyldiaminopimelate aminotransferase: CSCA_1839, CSCA_2953.
Step 5: N-Acetylornithine + Carbamoyl phosphate => N-Acetyl-L-citrulline. Reaction R07245. No gene is listed for this step.
Step 6: N-Acetyl-L-citrulline => L-Citrulline. Reaction R09107. No gene is listed for this step.
Step 7: L-Citrulline + L-Aspartate => N-(L-Arginino)succinate. Reaction R01954 (CSCA_3659), as in step 2 of module M00844.
Step 8: N-(L-Arginino)succinate => L-Arginine + Fumarate. Reaction R01086 (CSCA_3658), as in step 3 of module M00844.

Phenylalanine biosynthesis, chorismate => phenylpyruvate => phenylalanine (module M00024, partly present):
Step 1: Chorismate <=> Prephenate (R01715, EC 5.4.99.5). Catalysed by chorismate mutase: CSCA_4952; chorismate mutase / prephenate dehydratase: CSCA_1658.
Step 2: Prephenate => Phenylpyruvate. Prephenate <=> Phenylpyruvate + H2O + CO2 (R01373, EC 4.2.1.51). Catalysed by chorismate mutase / prephenate dehydratase: CSCA_1658.
Step 3: Phenylpyruvate => L-Phenylalanine. L-Phenylalanine + 2-Oxoglutarate <=> Phenylpyruvate + L-Glutamate (R00694, EC 2.6.1.1, 2.6.1.9). Catalysed by aspartate aminotransferase: CSCA_2041, CSCA_2098, CSCA_2759; histidinol-phosphate aminotransferase: CSCA_2393, CSCA_2603, CSCA_2903; aspartate aminotransferase: CSCA_5151.

Tyrosine biosynthesis, chorismate => HPP => tyrosine (module M00025, partly present):
Step 1: Chorismate => Prephenate. Reaction R01715 (CSCA_4952, CSCA_1658), as in step 1 of module M00024.
Step 2: Prephenate => 3-(4-Hydroxyphenyl)pyruvate. Prephenate + NAD+ <=> 3-(4-Hydroxyphenyl)pyruvate + CO2 + NADH + H+ (R01728, EC 1.3.1.12). Catalysed by prephenate dehydrogenase: CSCA_1662.
Step 3: 3-(4-Hydroxyphenyl)pyruvate => L-Tyrosine. L-Tyrosine + 2-Oxoglutarate <=> 3-(4-Hydroxyphenyl)pyruvate + L-Glutamate (R00734, EC 2.6.1.1, 2.6.1.9). Catalysed by aspartate aminotransferase: CSCA_2041, CSCA_2098, CSCA_2759; histidinol-phosphate aminotransferase: CSCA_2393, CSCA_2603, CSCA_2903; aspartate aminotransferase: CSCA_5151.

Isoleucine biosynthesis, pyruvate => 2-oxobutanoate (module M00535, partly present):
Step 1: Pyruvate => (R)-2-Methylmalate. Reaction R07399. No gene is listed for this step.
Step 2: (R)-2-Methylmalate => 2-Methylmaleate. (R)-2-Methylmalate <=> 2-Methylmaleate + H2O (R03896, EC 4.2.1.35). Catalysed by 3-isopropylmalate/(R)-2-methylmalate dehydratase large subunit: CSCA_1709; 3-isopropylmalate/(R)-2-methylmalate dehydratase small subunit: CSCA_1708.
Step 3: 2-Methylmaleate => D-erythro-3-Methylmalate. 2-Methylmaleate + H2O <=> D-erythro-3-Methylmalate (R03898, EC 4.2.1.35). Catalysed by 3-isopropylmalate/(R)-2-methylmalate dehydratase large subunit: CSCA_1709; 3-isopropylmalate/(R)-2-methylmalate dehydratase small subunit: CSCA_1708.
Step 4: D-erythro-3-Methylmalate => 2-Oxobutanoate. 2-Oxobutanoate + CO2 + NADH + H+ <=> D-erythro-3-Methylmalate + NAD+ (R00994, EC 1.1.1.85). Catalysed by 3-isopropylmalate dehydrogenase: CSCA_1707.

Cysteine biosynthesis, methionine => cysteine (module M00609, partly present):
Step 1: L-Methionine => S-Adenosyl-L-methionine. Orthophosphate + Diphosphate + S-Adenosyl-L-methionine <=> ATP + L-Methionine + H2O (R00177, EC 2.5.1.6). Catalysed by S-adenosylmethionine synthetase: CSCA_0241, CSCA_3902.
Step 2: S-Adenosyl-L-methionine => S-Adenosyl-L-homocysteine. Reaction R10404. No gene is listed for this step.
Step 3: S-Adenosyl-L-homocysteine => S-Ribosyl-L-homocysteine. S-Adenosyl-L-homocysteine + H2O <=> S-Ribosyl-L-homocysteine + Adenine (R00194, EC 3.2.2.9). Catalysed by adenosylhomocysteine nucleosidase: CSCA_3104.
Step 4: S-Ribosyl-L-homocysteine => L-Homocysteine. S-Ribosyl-L-homocysteine <=> (S)-4,5-Dihydroxypentane-2,3-dione + L-Homocysteine (R01291, EC 4.4.1.21). Catalysed by S-ribosylhomocysteine lyase: CSCA_1545.
Step 5: L-Homocysteine => L-Cystathionine. Reaction R10305. No gene is listed for this step.
Step 6: L-Cystathionine => L-Cysteine. Reaction R01001. No gene is listed for this step.

Serine biosynthesis, glycerate-3P => serine (module M00020, partly present):
Step 1: 3-Phospho-D-glycerate <=> 3-Phosphonooxypyruvate. 3-Phospho-D-glycerate + NAD+ <=> 3-Phosphonooxypyruvate + NADH + H+ (R01513, EC 1.1.1.95). Catalysed by D-3-phosphoglycerate dehydrogenase / 2-oxoglutarate reductase: CSCA_4061, CSCA_4767, CSCA_4889.
Step 2: 3-Phosphonooxypyruvate <=> O-Phospho-L-serine. O-Phospho-L-serine + 2-Oxoglutarate <=> 3-Phosphonooxypyruvate + L-Glutamate (R04173, EC 2.6.1.52). Catalysed by phosphoserine aminotransferase: CSCA_4059.
Step 3: O-Phospho-L-serine => L-Serine. Reaction R00582. No gene is listed for this step.

Formaldehyde assimilation, ribulose monophosphate pathway (module M00345, partly present):
Step 1: D-Ribulose 5-phosphate + Formaldehyde <=> D-arabino-Hex-3-ulose 6-phosphate. Reaction R05338. No gene is listed for this step.
Step 2: D-arabino-Hex-3-ulose 6-phosphate <=> D-Fructose 6-phosphate. Reaction R05339. No gene is listed for this step.
Step 3: D-Fructose 6-phosphate <=> D-Fructose 1,6-bisphosphate. ATP + D-Fructose 6-phosphate <=> ADP + D-Fructose 1,6-bisphosphate (R00756, EC 2.7.1.11). Catalysed by 6-phosphofructokinase 1: CSCA_0363, CSCA_4418.
Step 4: D-Fructose 1,6-bisphosphate <=> D-Glyceraldehyde 3-phosphate. D-Fructose 1,6-bisphosphate <=> Glycerone phosphate + D-Glyceraldehyde 3-phosphate (R01068, EC 4.1.2.13). Catalysed by fructose-bisphosphate aldolase, class II: CSCA_0117, CSCA_0359, CSCA_1202, CSCA_3798, CSCA_3799, CSCA_3874.

Further reactions:
2,3,4,5-Tetrahydrodipicolinate => LL-2,6-Diaminoheptanedioate. LL-2,6-Diaminoheptanedioate + 2-Oxoglutarate <=> 2,3,4,5-Tetrahydrodipicolinate + L-Glutamate + H2O (R07613, EC 2.6.1.83). Catalysed by LL-diaminopimelate aminotransferase: CSCA_2257.
L-Threonine => 2-Oxobutanoate. L-Threonine <=> 2-Oxobutanoate + Ammonia (R00996, EC 4.3.1.19). Catalysed by threonine dehydratase: CSCA_1209, CSCA_4626.
L-Arginine => L-Ornithine + Urea. L-Arginine + H2O <=> L-Ornithine + Urea (R00551, EC 3.5.3.1). Catalysed by arginase: CSCA_1491.
O-Phospho-L-homoserine => L-Threonine. O-Phospho-L-homoserine + H2O <=> L-Threonine + Orthophosphate (R01466, EC 4.2.3.1). Catalysed by threonine synthase: CSCA_1205.
L-Arogenate => L-Phenylalanine. L-Arogenate <=> L-Phenylalanine + H2O + CO2 (R00691, EC 4.2.1.51). Catalysed by chorismate mutase / prephenate dehydratase: CSCA_1658.
D-Ribose 5-phosphate => 5-Phospho-alpha-D-ribose 1-diphosphate. ATP + D-Ribose 5-phosphate <=> AMP + 5-Phospho-alpha-D-ribose 1-diphosphate (R01049, EC 2.7.6.1). Catalysed by ribose-phosphate pyrophosphokinase: CSCA_4223.
Pyruvate => Oxaloacetate. ATP + Pyruvate + HCO3- <=> ADP + Orthophosphate + Oxaloacetate (R00344, EC 6.4.1.1). Catalysed by pyruvate carboxylase: CSCA_4563.
3-Methyl-2-oxobutanoic acid => alpha-Isopropylmalate. alpha-Isopropylmalate + CoA <=> Acetyl-CoA + 3-Methyl-2-oxobutanoic acid + H2O (R01213, EC 2.3.3.13). Catalysed by 2-isopropylmalate synthase: CSCA_1710.
alpha-Isopropylmalate => (2R,3S)-3-Isopropylmalate. (2R,3S)-3-Isopropylmalate <=> alpha-Isopropylmalate (R10170, EC 4.2.1.33). Catalysed by 3-isopropylmalate/(R)-2-methylmalate dehydratase large subunit: CSCA_1709; 3-isopropylmalate/(R)-2-methylmalate dehydratase small subunit: CSCA_1708.
(2R,3S)-3-Isopropylmalate => 4-Methyl-2-oxopentanoate. (2R,3S)-3-Isopropylmalate + NAD+ <=> 4-Methyl-2-oxopentanoate + CO2 + NADH + H+ (R10052, EC 1.1.1.85). Catalysed by 3-isopropylmalate dehydrogenase: CSCA_1707.
L-Aspartate <=> Oxaloacetate. L-Aspartate + 2-Oxoglutarate <=> Oxaloacetate + L-Glutamate (R00355, EC 2.6.1.1). Catalysed by aspartate aminotransferase: CSCA_2041, CSCA_2098, CSCA_2759; aspartate aminotransferase: CSCA_5151.
L-Aspartate => L-Alanine. L-Aspartate <=> L-Alanine + CO2 (R00397, EC 4.1.1.12). Catalysed by aspartate 4-decarboxylase: CSCA_1714.
L-Aspartate => L-Asparagine. ATP + L-Aspartate + L-Glutamine + H2O <=> AMP + Diphosphate + L-Asparagine + L-Glutamate (R00578, EC 6.3.5.4). Catalysed by asparagine synthase (glutamine-hydrolysing): CSCA_0042, CSCA_1535.
L-Glutamate => L-Glutamine. ATP + L-Glutamate + Ammonia <=> ADP + Orthophosphate + L-Glutamine (R00253, EC 6.3.1.2). Catalysed by glutamine synthetase: CSCA_0844, CSCA_1788, CSCA_4200.
L-Glutamine => L-Glutamate. 2 L-Glutamate + NADP+ <=> L-Glutamine + 2-Oxoglutarate + NADPH + H+ (R00114, EC 1.4.1.13). Catalysed by glutamate synthase (NADPH) large chain: CSCA_4803; glutamate synthase (NADPH) small chain: CSCA_2023, CSCA_2949, CSCA_4583, CSCA_5020.
L-Threonine <=> Glycine. L-Threonine <=> Glycine + Acetaldehyde (R00751, EC 4.1.2.48). Catalysed by threonine aldolase: CSCA_1984, CSCA_2617.
Glycine <=> L-Serine. 5,10-Methylenetetrahydrofolate + Glycine + H2O <=> Tetrahydrofolate + L-Serine (R00945, EC 2.1.2.1). Catalysed by glycine hydroxymethyltransferase: CSCA_2924.
L-Serine => Pyruvate. L-Serine <=> Pyruvate + Ammonia (R00220, EC 4.3.1.17, 4.3.1.19). Catalysed by L-serine dehydratase: CSCA_0375, CSCA_3869, CSCA_3870; threonine dehydratase: CSCA_1209, CSCA_4626.
(S)-1-Pyrroline-5-carboxylate => L-Proline. L-Proline + NAD+ <=> (S)-1-Pyrroline-5-carboxylate + NADH + H+ (R01248, EC 1.5.1.2). Catalysed by pyrroline-5-carboxylate reductase: CSCA_0867, CSCA_1275.
O-Phospho-L-serine => L-Cysteine. O-Phospho-L-serine + Hydrogen sulfide <=> L-Cysteine + Orthophosphate (R07274, EC 2.5.1.47). Catalysed by cysteine synthase: CSCA_0261, CSCA_3858.
L-Histidinol => L-Histidine. L-Histidinol + 2 NAD+ + H2O <=> L-Histidine + 2 NADH + 2 H+ (R01158, EC 1.1.1.23). Catalysed by histidinol dehydrogenase: CSCA_2907.
L-Leucine <=> 4-Methyl-2-oxopentanoate. L-Leucine + 2-Oxoglutarate <=> 4-Methyl-2-oxopentanoate + L-Glutamate (R01090, EC 2.6.1.42). Catalysed by branched-chain amino acid aminotransferase: CSCA_3212, CSCA_3877.

Modules complete in this genome:
Lysine biosynthesis, DAP aminotransferase pathway, aspartate => lysine (M00527)
Valine/isoleucine biosynthesis, pyruvate => valine / 2-oxobutanoate => isoleucine (M00019)
Cysteine biosynthesis, serine => cysteine (M00021)
Tryptophan biosynthesis, chorismate => tryptophan (M00023)
Histidine biosynthesis, PRPP => histidine (M00026)
Citrate cycle, first carbon oxidation, oxaloacetate => 2-oxoglutarate (M00010)
Glycolysis, core module involving three-carbon compounds (M00002)
PRPP biosynthesis, ribose-5P => PRPP (M00005)
Pentose phosphate pathway, non-oxidative phase, fructose-6P => ribose-5P (M00007)
Proline biosynthesis, glutamate => proline (M00015)
Lysine biosynthesis, succinyl-DAP pathway, aspartate => lysine (M00016)
Methionine biosynthesis, aspartate => homoserine => methionine (M00017)
Threonine biosynthesis, aspartate => homoserine => threonine (M00018)
Isoleucine biosynthesis, threonine => 2-oxobutanoate => isoleucine (M00570)
Leucine biosynthesis, 2-oxoisovalerate => 2-oxoisocaproate (M00432)
Arginine biosynthesis, ornithine => arginine (M00844)
